One subsystem of Path2Models BMID000000140601, a genome-scale metabolic model of Thermodesulfobium narugense DSM 14796: 27 reactions and 68 genes.
The model assigns no subsystems; reactions are grouped by the KEGG pathway of their KEGG reaction, so a group may be only a fragment of its pathway. Arrows are two-way because the pipeline did not curate directions.

reaction | equation | compartment | EC | gene rule | PMID
D-fructose-1,6-bisphosphate D-glyceraldehyde-3-phosphate-lyase (glycerone-phosphate-forming) | D-fructofuranose 1,6-bisphosphate(4-) <-> D-glyceraldehyde 3-phosphate + glycerone phosphate | intracellular | 4.1.2.13 | Thena_0472 or MetaCyc_GH4R_1228_MONOMER | -
ATP:D-fructose-6-phosphate 1-phosphotransferase | H(+) + D-fructofuranose 1,6-bisphosphate(4-) + ADP <-> ATP + beta-D-fructofuranose 6-phosphate(2-) | intracellular | 2.7.1.11 | Thena_0232 or Thena_0429 or Thena_0472 or Thena_1181 or MetaCyc_GH4R_237_MONOMER | -
D-Fructose-1,6-bisphosphate 1-phosphohydrolase | H2O + D-fructofuranose 1,6-bisphosphate(4-) <-> beta-D-fructofuranose 6-phosphate(2-) + phosphate | intracellular | 3.1.3.11 | Thena_0429 or Thena_0472 or Thena_1181 or Thena_0232 or MetaCyc_GH4R_444_MONOMER or MetaCyc_GH4R_1227_MONOMER | -
Coenzyme B:coenzyme M:methanophenazine oxidoreductase | methanophenazine + coenzyme M + Coenzyme B <-> CoM-S-S-CoB(4-) + dihydromethanophenazine | intracellular | 1.8.98.1 | Thena_0464 or Thena_1330 or Thena_1331 or Thena_1333 | -
phosphate:oxaloacetate carboxy-lyase (adding phosphate;phosphoenolpyruvate-forming) | H(+) + oxaloacetate + phosphate <-> CO(2) + H2O + phosphoenolpyruvate | intracellular | 4.1.1.31 | Thena_0476 | -
pyruvate:ferredoxin 2-oxidoreductase (CoA-acetylating) | H(+) + CO(2) + reduced ferredoxin + acetyl-CoA(4-) <-> CoA + oxidized ferredoxin + pyruvate | intracellular | 1.2.7.-, 1.2.7.1 | Thena_0492 or Thena_0493 or Thena_0494 or Thena_0495 or Thena_1146 or MetaCyc_GH4R_360_MONOMER or MetaCyc_GH4R_509_MONOMER or MetaCyc_GH4R_508_MONOMER or MetaCyc_GH4R_510_MONOMER or MetaCyc_GH4R_511_MONOMER | -
carbon-monoxide,water:ferredoxin oxidoreductase | CO(2) + reduced ferredoxin <-> oxidized ferredoxin + H2O + carbon monoxide(1+) | intracellular | 1.2.7.4 | Thena_0036 | -
carbon monoxide dehydrogenase/acetyl-CoA synthase (CODH/ACS) | H(+) + acetyl-CoA(4-) + 5,6,7,8-tetrahydromethanopterin(3-) <-> CoA + 5-methyl-5,6,7,8-tetrahydromethanopterin + carbon monoxide(1+) | intracellular | 1.2.7.4, 1.2.99.2, 2.1.1.245, 2.3.1.-, 2.3.1.169 | Thena_0036 | -
ATP:pyruvate,water phosphotransferase | H2O + pyruvate + ATP <-> 2 H(+) + AMP + phosphoenolpyruvate + phosphate | intracellular | 2.7.9.2 | Thena_1219 or MetaCyc_GH4R_1539_MONOMER | -
2-phospho-D-glycerate hydro-lyase (phosphoenolpyruvate-forming) | H2O + phosphoenolpyruvate <-> 2-phospho-D-glycerate | intracellular | 4.2.1.11 | Thena_1275 or MetaCyc_GH4R_1322_MONOMER | -
2-Phospho-D-glycerate 2,3-phosphomutase | 3-phospho-D-glycerate <-> 2-phospho-D-glycerate | intracellular | 5.4.2.1, 5.4.2.4 | Thena_0227 or Thena_0537 or Thena_1630 or MetaCyc_GH4R_553_MONOMER or MetaCyc_GH4R_231_MONOMER or MetaCyc_GH4R_1684_MONOMER | -
Formate:NAD+ oxidoreductase | formate + NAD(+) <-> NADH(2-) + CO(2) | intracellular | 1.2.1.2 | Thena_1042 or Thena_1138 or Thena_1139 or Thena_1140 or Thena_1142 or Thena_1143 or Thena_1145 or Thena_1517 or MetaCyc_GH4R_1077_MONOMER or MetaCyc_GH4R_1183_MONOMER or MetaCyc_GH4R_1187_MONOMER or MetaCyc_GH4R_1567_MONOMER | -
Formylmethanofuran:(acceptor) oxidoreductase | 4 H(+) + methanofuranate(4-) + CO(2) + AH2 <-> N-formylmethanofuran(5-) + H2O + an oxidized electron acceptor | intracellular | 1.2.99.5 | Thena_0383 or MetaCyc_GH4R_398_MONOMER | -
R08060 | N-formylmethanofuran(5-) + H2O <-> methanofuranate(4-) + formate | intracellular | 1.2.99.5 | Thena_0383 | -
formate:NADP+ oxidoreductase | formate + NADP(+) <-> CO(2) + NADPH | intracellular | 1.2.1.2, 1.2.1.43 | Thena_1042 or Thena_1138 or Thena_1139 or Thena_1140 or Thena_1142 or Thena_1143 or Thena_1145 or Thena_1517 or MetaCyc_GH4R_1077_MONOMER or MetaCyc_GH4R_1183_MONOMER or MetaCyc_GH4R_1187_MONOMER or MetaCyc_GH4R_1567_MONOMER | -
3-Phospho-D-glycerate:NAD+ 2-oxidoreductase | H(+) + NADH(2-) + 3-phospho-hydroxypyruvate <-> 3-phospho-D-glycerate + NAD(+) | intracellular | 1.1.1.95 | Thena_0536 or MetaCyc_GH4R_552_MONOMER | -
D-Glycerate:NAD+ 2-oxidoreductase | H(+) + NADH(2-) + 3-hydroxypyruvate <-> D-glycerate + NAD(+) | intracellular | 1.1.1.26, 1.1.1.29, 1.1.1.79, 1.1.1.81 | Thena_0929 | -
(S)-malate:NAD+ oxidoreductase | H(+) + NADH(2-) + oxaloacetate <-> NAD(+) + (S)-malate | intracellular | 1.1.1.299, 1.1.1.37, 1.1.1.38 | MetaCyc_GH4R_1473_MONOMER | -
O-phospho-L-serine phosphohydrolase | H2O + O-phospho-L-serine <-> L-serine + phosphate | intracellular | 3.1.3.2, 3.1.3.26, 3.1.3.3, 3.1.3.8 | - | -
L-Serine:glyoxylate aminotransferase | L-serine + glyoxylate <-> glycine + 3-hydroxypyruvate | intracellular | 2.6.1.45 | Thena_0262 or Thena_0354 or MetaCyc_GH4R_551_MONOMER | -
5,10-Methylenetetrahydrofolate:glycine hydroxymethyltransferase | (6R)-5,10-methylenetetrahydrofolate + H2O + glycine <-> L-serine + (6S)-5,6,7,8-tetrahydrofolate | intracellular | 2.1.2.1 | Thena_0354 or Thena_1152 or MetaCyc_GH4R_1194_MONOMER or MetaCyc_GH4R_368_MONOMER | -
5,10-methylenetetrahydromethanopterin:glycine hydroxymethyltransferase | H2O + glycine + 5,10-methylenetetrahydromethanopterin(3-) <-> L-serine + 5,6,7,8-tetrahydromethanopterin(3-) | intracellular | 2.1.2.-, 2.1.2.1 | Thena_0354 | -
3-Phosphoserine:2-oxoglutarate aminotransferase | 2-oxoglutarate + O-phospho-L-serine <-> 3-phospho-hydroxypyruvate + L-glutamate | intracellular | 2.6.1.52 | - | -
4-hydroxyphenylpyruvate:5-amino-6-(D-ribitylamino)uracil 4-hydroxybenzyltransferase | 3 H(+) + NH4(+) + 7,8-didemethyl-8-hydroxy-5-deazariboflavin + oxalate(2-) + 2 5'-deoxyadenosine + 2 L-methionine zwitterion <-> H(+) + 3-(4-hydroxyphenyl)pyruvate + 2 S-adenosyl-L-methionine + H2O + 5-amino-6-(D-ribitylamino)uracil | intracellular | 2.5.1.77 | MetaCyc_GH4R_258_MONOMER or MetaCyc_GH4R_260_MONOMER | -
ATP:acetate phosphotransferase | acetyl phosphate(2-) + ADP <-> acetate + ATP | intracellular | 2.7.2.1, 2.7.2.15 | - | -
Acetate:CoA ligase (AMP-forming) | diphosphate(3-) + AMP + acetyl-CoA(4-) <-> CoA + acetate + ATP | intracellular | 6.2.1.1 | Thena_0108 or Thena_1015 or Thena_1256 or Thena_1637 or MetaCyc_GH4R_1475_MONOMER or MetaCyc_GH4R_1050_MONOMER or MetaCyc_GH4R_1303_MONOMER or MetaCyc_GH4R_1691_MONOMER | -
acetyl-CoA:phosphate acetyltransferase | CoA + acetyl phosphate(2-) <-> acetyl-CoA(4-) + phosphate | intracellular | 2.3.1.8 | - | -

Subsystem: Methane metabolism